EMBL GEMs Vibrio genomosp F6 str FF 238: Arginine and proline metabolism
Organism: Vibrio genomosp F6 str FF 238
24 reactions and 23 genes.
The model file names no subsystems; reactions are grouped by the subsystem or pathway that their identifiers have in BiGG, VMH, KEGG or MetaCyc, so a group may be only a fragment of its pathway.

1. Acetylornithine deacetylase, EC 3.5.1.16
   N2-Acetyl-L-ornithine + H2O → Acetate + Ornithine  (cytosol)
   Genes: WP_017052589.1

2. Ornithine carbamoyltransferase, EC 2.1.3.3
   Carbamoyl phosphate + Ornithine ⇌ L-Citrulline + H+ + Phosphate  (cytosol)
   Genes: WP_017051836.1 or WP_017053213.1 or WP_017053345.1

3. Argininosuccinate synthase, EC 6.3.4.5
   L-Aspartate + ATP + L-Citrulline → AMP + N(omega)-(L-Arginino)succinate + H+ + Diphosphate  (cytosol)
   Genes: WP_017052586.1

4. Argininosuccinate lyase, EC 4.3.2.1
   N(omega)-(L-Arginino)succinate ⇌ L-Arginine + Fumarate  (cytosol)

5. Arginine succinyltransferase, EC 2.3.1.109
   L-Arginine + Succinyl-CoA → CoA + H+ + N2-Succinyl-L-arginine  (cytosol)
   Genes: WP_017052561.1

6. Succinylarginine dihydrolase, EC 3.5.3.23
   2 H+ + 2 H2O + N2-Succinyl-L-arginine → CO2 + 2 Ammonium + N2-Succinyl-L-ornithine  (cytosol)

7. Succinylornithine transaminase, EC 2.6.1.81
   2-Oxoglutarate + N2-Succinyl-L-ornithine → L-Glutamate + N2-Succinyl-L-glutamate 5-semialdehyde  (cytosol)
   Genes: WP_029203370.1

8. N-acetylglutamate synthase, EC 2.3.1.1
   Acetyl-CoA + L-Glutamate → N-Acetyl-L-glutamate + CoA + H+  (cytosol)
   Genes: WP_017054043.1

9. Acetylglutamate kinase, EC 2.7.2.8
   N-Acetyl-L-glutamate + ATP → N-Acetyl-L-glutamyl 5-phosphate + ADP  (cytosol)
   Genes: WP_017052587.1

10. N-acetyl-g-glutamyl-phosphate reductase, EC 1.2.1.38
   N-Acetyl-L-glutamate 5-semialdehyde + NADP+ + Phosphate ⇌ N-Acetyl-L-glutamyl 5-phosphate + H+ + NADPH  (cytosol)
   Genes: WP_017052588.1

11. Acetylornithine transaminase, EC 2.6.1.11
   N2-Acetyl-L-ornithine + 2-Oxoglutarate ⇌ N-Acetyl-L-glutamate 5-semialdehyde + L-Glutamate  (cytosol)
   Genes: WP_029203370.1

12. N-acetylornithine deacetylase
   N-Acetyl-L-glutamate 5-semialdehyde + H2O → Acetate + L-Glutamate 5-semialdehyde  (cytosol)
   Genes: WP_017052589.1

13. L-glutamate 5-semialdehyde dehydratase (spontaneous)
   L-Glutamate 5-semialdehyde → 1-Pyrroline-5-carboxylate + H+ + H2O  (cytosol)
   Genes: none (spontaneous)

14. 1-pyrroline-5-carboxylate dehydrogenase, EC 1.5.1.12
   1-Pyrroline-5-carboxylate + 2 H2O + NAD+ → L-Glutamate + H+ + NADH  (cytosol)
   Genes: WP_017052379.1

15. Glutamate 5-kinase, EC 2.7.2.11
   ATP + L-Glutamate → ADP + L-Glutamate 5-phosphate  (cytosol)
   Genes: WP_017051707.1

16. Glutamate-5-semialdehyde dehydrogenase, EC 1.2.1.41
   L-Glutamate 5-phosphate + H+ + NADPH → L-Glutamate 5-semialdehyde + NADP+ + Phosphate  (cytosol)
   Genes: WP_017051708.1

17. Pyrroline-5-carboxylate reductase, EC 1.5.1.2
   1-Pyrroline-5-carboxylate + 2 H+ + NADPH → NADP+ + L-Proline  (cytosol)
   Genes: WP_017054692.1

18. Proline dehydrogenase, EC 1.5.99.8
   FAD + L-Proline → 1-Pyrroline-5-carboxylate + FADH2 + H+  (cytosol)
   Genes: WP_017052379.1

19. Succinylglutamic semialdehyde dehydrogenase, EC 1.2.1.71
   H2O + NAD+ + N2-Succinyl-L-glutamate 5-semialdehyde → 2 H+ + NADH + N2-Succinyl-L-glutamate  (cytosol)
   Genes: WP_017052560.1

20. Succinylglutamate desuccinylase, EC 3.5.1.96
   H2O + N2-Succinyl-L-glutamate → L-Glutamate + Succinate  (cytosol)
   Genes: WP_017052294.1

21. Ornithine cyclodeaminase, EC 4.3.1.12
   Ornithine → Ammonium + L-Proline  (cytosol)
   Genes: WP_017053452.1

22. Aminopeptidase (pro-gly)
   H2O + L-Prolinylglycine → Glycine + L-Proline  (cytosol)
   Genes: WP_017051700.1 or WP_017051827.1 or WP_017053640.1 or WP_017053767.1

23. Carbamoyl-phosphate synthase (glutamine-hydrolysing), EC 6.3.5.5
   2 ATP + L-Glutamine + H2O + Bicarbonate → 2 ADP + Carbamoyl phosphate + L-Glutamate + 2 H+ + Phosphate  (cytosol)
   Genes: WP_017051062.1 or WP_017051063.1 or (WP_017051062.1 and WP_017051063.1)

24. Putrescine Transaminase, EC 2.6.1.82
   2-Oxoglutarate + Putrescine → 4-Aminobutanal + L-Glutamate  (cytosol)